A KEGG organism pathway
Organism: Sphingopyxis sp. FD7 (Prokaryotes > Bacteria > Alphaproteobacteria > Sphingopyxis)
Projected from a reference pathway through KEGG orthologs, so not all of it need apply to this organism.
Only part of this genome's gene assignments is listed here.

[Reactions]
* 2,5-Dichloro-carboxymethylenebut-2-en-4-olide => 2,5-Dichloro-4-oxohex-2-enedioate. 2,5-Dichloro-carboxymethylenebut-2-en-4-olide + H2O <=> 2,5-Dichloro-4-oxohex-2-enedioate (R06835, EC 3.1.1.45). Catalysed by carboxymethylenebutenolidase: SPYCA_2419.
* cis-2-Chloro-4-carboxymethylenebut-2-en-1,4-olide => 2-Chloromaleylacetate. cis-2-Chloro-4-carboxymethylenebut-2-en-1,4-olide + H2O <=> 2-Chloromaleylacetate (R05511, EC 3.1.1.45). Catalysed by carboxymethylenebutenolidase: SPYCA_2419.
* trans-4-Carboxymethylenebut-2-en-4-olide => 2-Maleylacetate. trans-4-Carboxymethylenebut-2-en-4-olide + H2O <=> 2-Maleylacetate (R06838, EC 3.1.1.45). Catalysed by carboxymethylenebutenolidase: SPYCA_2419.
* 3-Chlorocatechol => 3-Chloro-2-hydroxymuconic semialdehyde. 3-Chlorocatechol + Oxygen <=> 3-Chloro-2-hydroxymuconic semialdehyde (R07827, EC 1.13.11.39). Catalysed by biphenyl-2,3-diol 1,2-dioxygenase: bphC1 (SPYCA_3467).
* cis-4-Carboxymethylenebut-2-en-4-olide => 2-Maleylacetate. cis-4-Carboxymethylenebut-2-en-4-olide + H2O <=> 2-Maleylacetate (R03893, EC 3.1.1.45). Catalysed by carboxymethylenebutenolidase: SPYCA_2419.
* Protoanemonin => cis-Acetylacrylate. Protoanemonin + H2O <=> cis-Acetylacrylate (R05510, EC 3.1.1.45). Catalysed by carboxymethylenebutenolidase: SPYCA_2419.
* 4-Chlorocatechol => 5-Chloro-2-hydroxymuconic semialdehyde. 4-Chlorocatechol + Oxygen <=> 5-Chloro-2-hydroxymuconic semialdehyde (R05406, EC 1.13.11.2). Catalysed by catechol 2,3-dioxygenase: SPYCA_3472.
* 2,3,5-Trichlorodienelactone => 2,3,5-Trichloromaleylacetate. 2,3,5-Trichlorodienelactone + H2O <=> 2,3,5-Trichloromaleylacetate (R09136, EC 3.1.1.45). Catalysed by carboxymethylenebutenolidase: SPYCA_2419.

This pathway is Chlorocyclohexane and chlorobenzene degradation - Sphingopyxis sp. FD7.
KEGG pathway spfd00361
Class: Metabolism > Xenobiotics biodegradation and metabolism
